Folate biosynthesis in Saccharomyces cerevisiae S288C
Subsystem of Model Exported from COBRA Toolbox (hongzhonglu/yeast_GEM_multi_omics_analysis), a genome-scale metabolic model of Saccharomyces cerevisiae S288C. It holds 10 reactions and 9 genes.

- chorismate + L-glutamine → 4-amino-4-deoxychorismate + L-glutamate in the cytoplasm. 4-amino-4-deoxychorismate synthase, encoded by ABZ1 [YNR033W].
- 4-amino-4-deoxychorismate → 4-aminobenzoate + H+ + pyruvate in the cytoplasm. 4-aminobenzoate synthase, encoded by ABZ2 [YMR289W].
- 7,8-dihydropteroate + ATP + L-glutamate → ADP + dihydrofolic acid + H+ + phosphate in the cytoplasm. dihydrofolate synthase, encoded by FOL3 [YMR113W]. MetaNetX ID curated (PR #220)
- dihydrofolic acid + H+ + NADPH → NADP(+) + THF in the cytoplasm. dihydrofolate reductase, encoded by DFR1 [YOR236W].
- ATP + L-glutamate + THF ⇌ 5,6,7,8-tetrahydrofolyl-L-glutamic acid + ADP + H+ + phosphate in the cytoplasm. tetrahydrofolate:L-glutamate gamma-ligase (ADP-forming), encoded by RMA1 [YKL132C] or MET7 [YOR241W]. MetaNetX ID curated (PR #220)
- 7,8-dihydroneopterin → 2-amino-6-(hydroxymethyl)-7,8-dihydropteridin-4-ol + glycolaldehyde in the cytoplasm. dihydroneopterin aldolase, encoded by FOL1 [YNL256W].
- 2-amino-6-(hydroxymethyl)-7,8-dihydropteridin-4-ol + 4-aminobenzoate → 7,8-dihydropteroate + H2O in the cytoplasm. dihydropteroate synthase, encoded by FOL1 [YNL256W]. MetaNetX ID curated (PR #220)
- GTP + H2O → 7,8-dihydroneopterin 3'-triphosphate + formate + H+ in the cytoplasm. GTP cyclohydrolase I, encoded by FOL2 [YGR267C].
- 7,8-dihydroneopterin 3'-triphosphate + H2O → 7,8-dihydroneopterin 3'-phosphate + diphosphate + H+ in the cytoplasm. dihydroneopterin triphosphate pyrophosphatase, no gene assigned.
- 7,8-dihydroneopterin 3'-phosphate + H2O → 7,8-dihydroneopterin + phosphate in the cytoplasm. dihydroneopterin monophosphate dephosphorylase, encoded by GET3 [YDL100C]. MetaNetX ID curated (PR #220)